One subsystem of Phenylobacterium-zucineum (paromita98/RECONSTRUCTION-OF-GENOME-SCALE-METABOLIC-MODEL), a genome-scale metabolic model of Phenylobacterium zucineum: 7 reactions and 1 gene.

reaction | equation | compartment | EC | gene rule | PMID
7,8-dihydropteroate:L-glutamate ligase (ADP-forming) | ATP + L-Glutamate + Dihydropteroate -> H+ + ADP + Phosphate + Dihydrofolate | cytosol | 6.3.2.12 | - | -
Tetrahydrofolate:L-glutamate gamma-ligase (ADP-forming) | ATP + L-Glutamate + Tetrahydrofolate -> H+ + ADP + Phosphate + THF-L-glutamate | cytosol | 6.3.2.17 | - | -
Formate:tetrahydrofolate ligase (ADP-forming) | ATP + Formate + Tetrahydrofolate -> ADP + Phosphate + 10-Formyltetrahydrofolate | cytosol | 6.3.4.3 | - | -
10-Formyltetrahydrofolate:L-glutamate ligase (ADP-forming) | ATP + L-Glutamate + 10-Formyltetrahydrofolate -> H+ + ADP + Phosphate + 10-Formyl-THF-L-glutamate | cytosol | 6.3.2.12 | - | -
10-Formyltetrahydrofolyl L-glutamate:L-glutamate gamma-ligase (ADP-forming) | ATP + L-Glutamate + 10-Formyl-THF-L-glutamate -> H+ + ADP + Phosphate + 10-Formyl-THF-polyglutamate | cytosol | 6.3.2.17 | - | -
5,10-Methylenetetrahydrofolate:glycine hydroxymethyltransferase | H2O + Glycine + 5-10-Methylenetetrahydrofolate <-> L-Serine + Tetrahydrofolate | cytosol | 2.1.2.1 | NC_011144_1_1880385_1879099 | -
5,10-methylenetetrahydromethanopterin:glycine hydroxymethyltransferase | L-Serine + H4MPT -> H2O + Glycine + 5,10-Methylenetetrahydromethanopterin | cytosol | 2.1.2.1 | NC_011144_1_1880385_1879099 | - Closed in the default model.

Subsystem: folate polyglutamylation